1408452.3 (emmamglass/ProbioticsAndWomensHealth): genome-scale metabolic model of Mycobacterium genavense ATCC 51234
File 1408452.3.sbml in the GitHub repository emmamglass/ProbioticsAndWomensHealth.

The model has 1517 reactions, 1648 metabolites and 1947 genes. Metabolites by compartment: cytosol 1601, extracellular 47.
The model file names no subsystems; reactions are grouped by the subsystem or pathway that their identifiers have in BiGG, VMH, KEGG or MetaCyc, so a group may be only a fragment of its pathway.

Subsystems (reactions, genes):
- Reactions with no subsystem: 114, 229
- Purine metabolism: 87, 146
- Pyrimidine metabolism: 49, 65
- Porphyrin and chlorophyll metabolism: 48, 61
- Exchange and demand reactions: 48, 0
- Fatty acid biosynthesis: 43, 120
- Transport: 41, 0
- Arginine and proline metabolism: 36, 61
- Phenylalanine metabolism: 32, 96
- Glycine, serine and threonine metabolism: 31, 50
- Metabolism of xenobiotics by cytochrome P450: 29, 18
- Glycolysis / Gluconeogenesis: 28, 81
- Fatty acid elongation: 25, 73
- Cysteine and methionine metabolism: 25, 28
- Ubiquinone and other terpenoid-quinone biosynthesis: 24, 61
- Alanine, aspartate and glutamate metabolism: 23, 42
- Tyrosine metabolism: 22, 25
- Valine, leucine and isoleucine degradation: 21, 135
- Nicotinate and nicotinamide metabolism: 21, 24
- Pentose phosphate pathway: 19, 31
- Glyoxylate and dicarboxylate metabolism: 18, 50
- Glycerophospholipid metabolism: 18, 23
- Phenylalanine, tyrosine and tryptophan biosynthesis: 17, 24
- Valine, leucine and isoleucine biosynthesis: 17, 17
- Pyruvate metabolism: 16, 40
- Tryptophan metabolism: 16, 38
- Fructose and mannose metabolism: 15, 27
- Benzoate degradation: 15, 50
- Starch and sucrose metabolism: 15, 28
- Methane metabolism: 15, 39
- Steroid hormone biosynthesis: 15, 14
- One carbon pool by folate: 14, 12
- Folate biosynthesis: 14, 18
- Histidine metabolism: 14, 33
- Terpenoid backbone biosynthesis: 14, 14
- Citrate cycle (TCA cycle): 13, 23
- Pantothenate and CoA biosynthesis: 13, 22
- Aminobenzoate degradation: 13, 19
- Vitamin B6 metabolism: 12, 12
- Glutathione metabolism: 12, 19
- Biosynthesis of 12-, 14- and 16-membered macrolides: 12, 7
- Steroid biosynthesis: 12, 3
- Fatty Acid Degradation: 11, 156
- Galactose metabolism: 11, 17
- Lysine biosynthesis: 11, 26
- Amino sugar and nucleotide sugar metabolism: 11, 17
- Sulfur metabolism: 10, 29
- Limonene and pinene degradation: 10, 77
- Riboflavin metabolism: 10, 10
- Drug metabolism - other enzymes: 10, 13
- Chlorocyclohexane and chlorobenzene degradation: 10, 11
- Chloroalkane and chloroalkene degradation: 9, 36
- Butanoate metabolism: 9, 20
- Glycerolipid metabolism: 9, 50
- Pentose and glucuronate interconversions: 9, 26
- Biosynthesis of type II polyketide products: 9, 5
- Carotenoid biosynthesis: 9, 3
- Geraniol degradation: 8, 52
- Caprolactam degradation: 8, 35
- Selenocompound metabolism: 8, 29
- Drug metabolism - cytochrome P450: 8, 20
- Streptomycin biosynthesis: 8, 14
- Thiamine metabolism: 8, 9
- beta-Alanine metabolism: 8, 104
- Biotin metabolism: 7, 13
- Toluene degradation: 7, 16
- Steroid degradation: 7, 24
- Propanoate metabolism: 7, 9
- alpha-Linolenic acid metabolism: 6, 10
- Nitrogen metabolism: 6, 26
- Taurine and hypotaurine metabolism: 6, 7
- Peptidoglycan biosynthesis: 6, 13
- Glucosinolate biosynthesis: 6, 2
- Biosynthesis of unsaturated fatty acids: 5, 45
- Dioxin degradation: 5, 6
- Naphthalene degradation: 5, 18
- C5-Branched dibasic acid metabolism: 5, 13
- Monoterpenoid biosynthesis: 5, 17
- Primary bile acid biosynthesis: 5, 6
- Lipopolysaccharide biosynthesis: 5, 4
- Sesquiterpenoid and triterpenoid biosynthesis: 5, 3
- Lysine degradation: 4, 13
- D-Arginine and D-ornithine metabolism: 4, 10
- Inositol phosphate metabolism: 4, 5
- Synthesis and degradation of ketone bodies: 4, 10
- Tetracycline biosynthesis: 4, 7
- Carbon fixation pathways in prokaryotes: 4, 10
- Polycyclic aromatic hydrocarbon degradation: 4, 8
- D-Glutamine and D-glutamate metabolism: 4, 10
- Nitrotoluene degradation: 4, 3
- Arachidonic acid metabolism: 4, 2
- Cyanoamino acid metabolism: 3, 6
- fatty acid beta-oxidation II (peroxisome): 3, 58
- Retinol metabolism: 3, 19
- Biosynthesis of ansamycins: 3, 10
- D-Alanine metabolism: 3, 6
- Styrene degradation: 3, 7
- Ascorbate and aldarate metabolism: 3, 14
- phytyl diphosphate biosynthesis: 3, 1
- Carbon fixation in photosynthetic organisms: 3, 9
- Phosphonate and phosphinate metabolism: 3, 3
- Novobiocin biosynthesis: 3, 2
- Ether lipid metabolism: 3, 2
- Phenylpropanoid biosynthesis: 2, 7
- Penicillin and cephalosporin biosynthesis: 2, 5
- molybdenum cofactor biosynthesis: 2, 8
- Sphingolipid metabolism: 2, 8
- Fluorobenzoate degradation: 2, 5
- Aminoacyl-tRNA biosynthesis: 2, 4
- Butirosin and neomycin biosynthesis: 2, 3
- flaviolin dimer and mompain biosynthesis: 2, 2
- capsaicin biosynthesis: 2, 0
- Ethylbenzene degradation: 1, 8
- mycinamicin biosynthesis: 1, 1
- methanol oxidation to carbon dioxide: 1, 5
- acetyl-CoA fermentation to butanoate II: 1, 2
- N-Glycan biosynthesis: 1, 5
- unsaturated, even numbered fatty acid beta-oxidation: 1, 36
- pyruvate fermentation to acetate and lactate I: 1, 13
- superpathway of cytosolic glycolysis (plants), pyruvate dehydrogenase and TCA cycle: 1, 9
- cyanate degradation: 1, 5
- superpathway of seleno-compound metabolism: 1, 3
- gallate degradation II: 1, 2
- Clavulanic acid biosynthesis: 1, 1
- Xylene degradation: 1, 1
- sulfide oxidation III (persulfide dioxygenase): 1, 1
- enterobacterial common antigen biosynthesis: 1, 1
- citrate lyase activation: 1, 1
- Puromycin biosynthesis: 1, 1
- patulin biosynthesis: 1, 2
- Tropane, piperidine and pyridine alkaloid biosynthesis: 1, 2
- beta-alanine biosynthesis II: 1, 2
- Biosynthesis of siderophore group nonribosomal peptides: 1, 2
- phenazine-1-carboxylate biosynthesis: 1, 1
- 4-hydroxyphenylacetate degradation: 1, 1
- Glycosphingolipid biosynthesis - ganglio series: 1, 1
- Lipoic acid metabolism: 1, 1
- rebeccamycin biosynthesis: 1, 1
- bile acid 7alpha-dehydroxylation: 1, 1
- Bisphenol degradation: 1, 1
- nylon-6 oligomer degradation: 1, 1
- Biosynthesis of vancomycin group antibiotics: 1, 1
- L-lysine degradation VI: 1, 1
- superpathway of phospholipid biosynthesis I (bacteria): 1, 0
- iron reduction and absorption: 1, 0
- L-lysine biosynthesis I: 1, 0
- type IV lipoteichoic acid biosynthesis (S. pneumoniae): 1, 0

Biomass reaction Biomass Reaction: 0.4 Protein biosynthesis + 0.15 RNA transcription + 0.05 DNA replication + 0.05 Lipid + 0.2 Cofactor Pool + 20 H2O + 20 ATP => Biomass + 20 ADP + 20 Phosphate